One subsystem of AGORA2 Escherichia coli KTE141, a genome-scale metabolic model of Escherichia coli KTE141, version 2.01: 5 reactions and 3 genes.

reaction | equation | compartment | EC | gene rule | PMID
GD1b synthase | CMP-N-acetyl-beta-neuraminate(2-) + ganglioside GM1 ⇌ CMP + GD1b + proton | cytosol | - | A1YS_RS18690 or WP_000347211.1 | -
GD2 synthase | N-Acetyl-D-galactosaminyl-1,4-beta-N-acetylneuraminyl-2,3-alpha-D- galactosyl-1,4-beta-D-glucosylceramide + CMP-N-acetyl-beta-neuraminate(2-) ⇌ CMP + GD2 + proton | cytosol | - | A1YS_RS18690 or WP_000347211.1 | -
GQ1 synthase | CMP-N-acetyl-beta-neuraminate(2-) + GT1a ⇌ CMP + GQ1 + proton | cytosol | - | A1YS_RS18690 or WP_000347211.1 | -
GT1b synthase | CMP-N-acetyl-beta-neuraminate(2-) + N-acetylneuraminosyl-D-galactosyl-N-acetyl-D-galactosaminyl-(N-acetylneuraminosyl)-D-galactosyl-D-glucosylceramide dianion ⇌ CMP + GT1b + proton | cytosol | - | WP_000347211.1 or A1YS_RS18690 | -
Sialidase, Cytosol (Neu2) | GT1b + Water → N-acetylneuraminate + GD1b | cytosol | - | WP_000871498.1 | -

Subsystem: O-glycan degradation